Pathway: Peptidoglycan biosynthesis - Burkholderia humptydooensis 2002721687
KEGG pathway bul00550
Organism: Burkholderia humptydooensis 2002721687 (Prokaryotes > Bacteria > Betaproteobacteria > Burkholderia)
The steps and any description are KEGG's general ones. This genome's genes are matched to them by orthology.
Class: Metabolism > Glycan biosynthesis and metabolism

[Reactions]
- UDP-N-acetyl-alpha-D-glucosamine => UDP-N-acetyl-3-(1-carboxyvinyl)-D-glucosamine. Phosphoenolpyruvate + UDP-N-acetyl-alpha-D-glucosamine <=> UDP-N-acetyl-3-(1-carboxyvinyl)-D-glucosamine + Orthophosphate (R00660, EC 2.5.1.7). Catalysed by UDP-N-acetylglucosamine 1-carboxyvinyltransferase: murA (BW21_506), BW21_5489.
- UDP-N-acetyl-3-(1-carboxyvinyl)-D-glucosamine => UDP-N-acetylmuramate. UDP-N-acetylmuramate + NAD+ <=> UDP-N-acetyl-3-(1-carboxyvinyl)-D-glucosamine + NADH + H+ (R03191, EC 1.3.1.98). Catalysed by UDP-N-acetylmuramate dehydrogenase: murB (BW21_3094).
- UDP-N-acetylmuramate => UDP-N-acetylmuramoyl-L-alanine. ATP + UDP-N-acetylmuramate + L-Alanine <=> ADP + Orthophosphate + UDP-N-acetylmuramoyl-L-alanine (R03193, EC 6.3.2.8). Catalysed by UDP-N-acetylmuramate--alanine ligase: murC (BW21_650).
- UDP-N-acetylmuramoyl-L-alanine => UDP-N-acetylmuramoyl-L-alanyl-D-glutamate. ATP + UDP-N-acetylmuramoyl-L-alanine + D-Glutamate <=> ADP + Orthophosphate + UDP-N-acetylmuramoyl-L-alanyl-D-glutamate (R02783, EC 6.3.2.9). Catalysed by UDP-N-acetylmuramoylalanine--D-glutamate ligase: murD (BW21_647).
- UDP-N-acetylmuramoyl-L-alanyl-gamma-D-glutamyl-L-lysine + D-Alanyl-D-alanine => UDPMurNAc(oyl-L-Ala-D-gamma-Glu-L-Lys-D-Ala-D-Ala). ATP + UDP-N-acetylmuramoyl-L-alanyl-gamma-D-glutamyl-L-lysine + D-Alanyl-D-alanine <=> ADP + Orthophosphate + UDPMurNAc(oyl-L-Ala-D-gamma-Glu-L-Lys-D-Ala-D-Ala) (R04573, EC 6.3.2.10). Catalysed by UDP-N-acetylmuramoyl-tripeptide--D-alanyl-D-alanine ligase: murF (BW21_645).
- UDPMurNAc(oyl-L-Ala-D-gamma-Glu-L-Lys-D-Ala-D-Ala) + di-trans,poly-cis-Undecaprenyl phosphate => MurAc(oyl-L-Ala-D-gamma-Glu-L-Lys-D-Ala-D-Ala)-diphospho-undecaprenol. UDPMurNAc(oyl-L-Ala-D-gamma-Glu-L-Lys-D-Ala-D-Ala) + di-trans,poly-cis-Undecaprenyl phosphate <=> UMP + MurAc(oyl-L-Ala-D-gamma-Glu-L-Lys-D-Ala-D-Ala)-diphospho-undecaprenol (R05629, EC 2.7.8.13). Catalysed by phospho-N-acetylmuramoyl-pentapeptide-transferase: mraY (BW21_646).
- MurAc(oyl-L-Ala-D-gamma-Glu-L-Lys-D-Ala-D-Ala)-diphospho-undecaprenol => Undecaprenyl-diphospho-N-acetylmuramoyl-(N-acetylglucosamine)-L-alanyl-gamma-D-glutamyl-L-lysyl-D-alanyl-D-alanine. MurAc(oyl-L-Ala-D-gamma-Glu-L-Lys-D-Ala-D-Ala)-diphospho-undecaprenol + UDP-N-acetyl-alpha-D-glucosamine <=> Undecaprenyl-diphospho-N-acetylmuramoyl-(N-acetylglucosamine)-L-alanyl-gamma-D-glutamyl-L-lysyl-D-alanyl-D-alanine + UDP (R05662, EC 2.4.1.227). Catalysed by UDP-N-acetylglucosamine--N-acetylmuramyl-(pentapeptide) pyrophosphoryl-undecaprenol N-acetylglucosamine transferase: murG (BW21_649).
- UDP-N-acetylmuramoyl-L-alanyl-D-glutamate => UDP-N-acetylmuramoyl-L-alanyl-gamma-D-glutamyl-meso-2,6-diaminopimelate. ATP + UDP-N-acetylmuramoyl-L-alanyl-D-glutamate + meso-2,6-Diaminoheptanedioate <=> ADP + Orthophosphate + UDP-N-acetylmuramoyl-L-alanyl-gamma-D-glutamyl-meso-2,6-diaminopimelate (R02788, EC 6.3.2.13). Catalysed by UDP-N-acetylmuramoyl-L-alanyl-D-glutamate--2,6-diaminopimelate ligase: murE (BW21_644).
- UDP-N-acetylmuramoyl-L-alanyl-gamma-D-glutamyl-meso-2,6-diaminopimelate + D-Alanyl-D-alanine => UDP-N-acetylmuramoyl-L-alanyl-D-glutamyl-6-carboxy-L-lysyl-D-alanyl-D-alanine. ATP + UDP-N-acetylmuramoyl-L-alanyl-gamma-D-glutamyl-meso-2,6-diaminopimelate + D-Alanyl-D-alanine <=> ADP + Orthophosphate + UDP-N-acetylmuramoyl-L-alanyl-D-glutamyl-6-carboxy-L-lysyl-D-alanyl-D-alanine (R04617, EC 6.3.2.10). Catalysed by UDP-N-acetylmuramoyl-tripeptide--D-alanyl-D-alanine ligase: murF.
- UDP-N-acetylmuramoyl-L-alanyl-D-glutamyl-6-carboxy-L-lysyl-D-alanyl-D-alanine + di-trans,poly-cis-Undecaprenyl phosphate => Undecaprenyl-diphospho-N-acetylmuramoyl-L-alanyl-D-glutamyl-meso-2,6-diaminopimeloyl-D-alanyl-D-alanine. UDP-N-acetylmuramoyl-L-alanyl-D-glutamyl-6-carboxy-L-lysyl-D-alanyl-D-alanine + di-trans,poly-cis-Undecaprenyl phosphate <=> UMP + Undecaprenyl-diphospho-N-acetylmuramoyl-L-alanyl-D-glutamyl-meso-2,6-diaminopimeloyl-D-alanyl-D-alanine (R05630, EC 2.7.8.13). Catalysed by phospho-N-acetylmuramoyl-pentapeptide-transferase: mraY.
- Undecaprenyl-diphospho-N-acetylmuramoyl-L-alanyl-D-glutamyl-meso-2,6-diaminopimeloyl-D-alanyl-D-alanine => Undecaprenyl-diphospho-N-acetylmuramoyl-(N-acetylglucosamine)-L-alanyl-D-glutamyl-meso-2,6-diaminopimeloyl-D-alanyl-D-alanine. Undecaprenyl-diphospho-N-acetylmuramoyl-L-alanyl-D-glutamyl-meso-2,6-diaminopimeloyl-D-alanyl-D-alanine + UDP-N-acetyl-alpha-D-glucosamine <=> Undecaprenyl-diphospho-N-acetylmuramoyl-(N-acetylglucosamine)-L-alanyl-D-glutamyl-meso-2,6-diaminopimeloyl-D-alanyl-D-alanine + UDP (R05032, EC 2.4.1.227). Catalysed by UDP-N-acetylglucosamine--N-acetylmuramyl-(pentapeptide) pyrophosphoryl-undecaprenol N-acetylglucosamine transferase: murG.
- UDP-N-acetyl-3-(1-carboxyvinyl)-D-glucosamine => UDP-N-acetylmuramate. UDP-N-acetylmuramate + NADP+ <=> UDP-N-acetyl-3-(1-carboxyvinyl)-D-glucosamine + NADPH + H+ (R03192, EC 1.3.1.98). Catalysed by UDP-N-acetylmuramate dehydrogenase: murB.
- D-Alanine <=> D-Alanyl-D-alanine. ATP + 2 D-Alanine <=> ADP + Orthophosphate + D-Alanyl-D-alanine (R01150, EC 6.3.2.4). Catalysed by D-alanine-D-alanine ligase: BW21_651.
- trans,trans-Farnesyl diphosphate => di-trans,poly-cis-Undecaprenyl diphosphate. trans,trans-Farnesyl diphosphate + 8 Isopentenyl diphosphate <=> di-trans,poly-cis-Undecaprenyl diphosphate + 8 Diphosphate (R06447, EC 2.5.1.31). Catalysed by undecaprenyl diphosphate synthase: uppS (BW21_1612).
- di-trans,poly-cis-Undecaprenyl diphosphate => di-trans,poly-cis-Undecaprenyl phosphate. di-trans,poly-cis-Undecaprenyl diphosphate + H2O <=> di-trans,poly-cis-Undecaprenyl phosphate + Orthophosphate (R05627, EC 3.6.1.27). Catalysed by undecaprenyl-diphosphatase: uppP (BW21_1057), BW21_2466; undecaprenyl-diphosphatase: BW21_4267.

[Other genes on the map]
- mtgA (BW21_729): monofunctional biosynthetic peptidoglycan transglycosylase [K03814; EC 2.4.99.28]
- BW21_1673: penicillin-binding, 1A family protein [K05366; EC 2.4.99.28, 3.4.16.4]
- BW21_4011: penicillin-binding, 1A family protein [K05366; EC 2.4.99.28, 3.4.16.4]
- BW21_4344: penicillin binding transpeptidase domain protein [K05366; EC 2.4.99.28, 3.4.16.4]
- BW21_470: penicillin-binding, 1A family protein [K05366; EC 2.4.99.28, 3.4.16.4]
- pbpC (BW21_5318): penicillin-binding protein 1C [K05367; EC 2.4.99.28]
- ftsW (BW21_648): cell division protein FtsW [K03588; EC 2.4.99.28]
- mrdB (BW21_64): rod shape-determining protein RodA [K05837; EC 2.4.99.28]
- mrdA (BW21_63): penicillin-binding protein 2 [K05515; EC 3.4.16.4]
- BW21_5712: penicillin binding transpeptidase domain protein [K03587; EC 3.4.16.4]
- BW21_643: penicillin binding transpeptidase domain protein [K03587; EC 3.4.16.4]
- BW21_3476: D-alanyl-D-alanine carboxypeptidase family protein [K07258; EC 3.4.16.4]
- dacB (BW21_3157): D-alanyl-D-alanine carboxypeptidase/D-alanyl-D-alanine-endopeptidase [K07259; EC 3.4.16.4, 3.4.21.-]
